A KEGG organism pathway
Organism: Exiguobacterium alkaliphilum (Prokaryotes > Bacteria > Bacilli > Exiguobacterium) (part 1 of 6)
Genes are placed on KEGG's reference pathway by orthology. The organism may not use every step.

Reaction sequence 1:
1) Acetyl-[acyl-carrier protein] + Malonyl-[acyl-carrier protein] <=> Acetoacetyl-[acp]. Acetyl-[acyl-carrier protein] + Malonyl-[acyl-carrier protein] <=> Acetoacetyl-[acp] + CO2 + Acyl-carrier protein (R04355, EC 2.3.1.179). Catalysed by 3-oxoacyl-[acyl-carrier-protein] synthase II: fabF (KB235_11780).
2) Acetoacetyl-[acp] <=> (3R)-3-Hydroxybutanoyl-[acyl-carrier protein]. (3R)-3-Hydroxybutanoyl-[acyl-carrier protein] + NADP+ <=> Acetoacetyl-[acp] + NADPH + H+ (R04533, EC 1.1.1.100). Catalysed by 3-oxoacyl-[acyl-carrier protein] reductase: KB235_04030, KB235_07030, KB235_08270, fabG (KB235_11000).
3) (3R)-3-Hydroxybutanoyl-[acyl-carrier protein] <=> But-2-enoyl-[acyl-carrier protein]. (3R)-3-Hydroxybutanoyl-[acyl-carrier protein] <=> But-2-enoyl-[acyl-carrier protein] + H2O (R04428, EC 4.2.1.59). Catalysed by 3-hydroxyacyl-[acyl-carrier-protein] dehydratase: fabZ (KB235_04085).
4) But-2-enoyl-[acyl-carrier protein] <=> Butyryl-[acp]. Butyryl-[acp] + NAD+ <=> But-2-enoyl-[acyl-carrier protein] + NADH + H+ (R04429, EC 1.3.1.9). Catalysed by enoyl-[acyl-carrier protein] reductase I: fabI (KB235_11655). Alternatively: Butyryl-[acp] + NADP+ <=> But-2-enoyl-[acyl-carrier protein] + NADPH + H+ (R04430, EC 1.3.1.10). Catalysed by enoyl-[acyl-carrier protein] reductase I: fabI.
5) Butyryl-[acp] + Malonyl-[acyl-carrier protein] <=> 3-Oxohexanoyl-[acp]. Butyryl-[acp] + Malonyl-[acyl-carrier protein] <=> 3-Oxohexanoyl-[acp] + CO2 + Acyl-carrier protein (R04952, EC 2.3.1.179). Catalysed by 3-oxoacyl-[acyl-carrier-protein] synthase II: fabF.
6) 3-Oxohexanoyl-[acp] <=> (3R)-3-Hydroxyhexanoyl-[acyl-carrier protein]. (3R)-3-Hydroxyhexanoyl-[acyl-carrier protein] + NADP+ <=> 3-Oxohexanoyl-[acp] + NADPH + H+ (R04953, EC 1.1.1.100). Catalysed by 3-oxoacyl-[acyl-carrier protein] reductase: KB235_04030, KB235_07030, KB235_08270, fabG.
7) (3R)-3-Hydroxyhexanoyl-[acyl-carrier protein] <=> trans-Hex-2-enoyl-[acp]. (3R)-3-Hydroxyhexanoyl-[acyl-carrier protein] <=> trans-Hex-2-enoyl-[acp] + H2O (R04954, EC 4.2.1.59). Catalysed by 3-hydroxyacyl-[acyl-carrier-protein] dehydratase: fabZ.
8) trans-Hex-2-enoyl-[acp] <=> Hexanoyl-[acp]. Hexanoyl-[acp] + NAD+ <=> trans-Hex-2-enoyl-[acp] + NADH + H+ (R04955, EC 1.3.1.9). Catalysed by enoyl-[acyl-carrier protein] reductase I: fabI. Alternatively: Hexanoyl-[acp] + NADP+ <=> trans-Hex-2-enoyl-[acp] + NADPH + H+ (R04956, EC 1.3.1.10). Catalysed by enoyl-[acyl-carrier protein] reductase I: fabI.
9) Hexanoyl-[acp] + Malonyl-[acyl-carrier protein] <=> 3-Oxooctanoyl-[acp]. Hexanoyl-[acp] + Malonyl-[acyl-carrier protein] <=> 3-Oxooctanoyl-[acp] + CO2 + Acyl-carrier protein (R04957, EC 2.3.1.179). Catalysed by 3-oxoacyl-[acyl-carrier-protein] synthase II: fabF.
10) 3-Oxooctanoyl-[acp] <=> (3R)-3-Hydroxyoctanoyl-[acyl-carrier protein]. (3R)-3-Hydroxyoctanoyl-[acyl-carrier protein] + NADP+ <=> 3-Oxooctanoyl-[acp] + NADPH + H+ (R04536, EC 1.1.1.100). Catalysed by 3-oxoacyl-[acyl-carrier protein] reductase: KB235_04030, KB235_07030, KB235_08270, fabG.
11) (3R)-3-Hydroxyoctanoyl-[acyl-carrier protein] <=> trans-Oct-2-enoyl-[acp]. (3R)-3-Hydroxyoctanoyl-[acyl-carrier protein] <=> trans-Oct-2-enoyl-[acp] + H2O (R04537, EC 4.2.1.59). Catalysed by 3-hydroxyacyl-[acyl-carrier-protein] dehydratase: fabZ.
12) trans-Oct-2-enoyl-[acp] <=> Octanoyl-[acp]. Octanoyl-[acp] + NAD+ <=> trans-Oct-2-enoyl-[acp] + NADH + H+ (R04958, EC 1.3.1.9). Catalysed by enoyl-[acyl-carrier protein] reductase I: fabI. Alternatively: Octanoyl-[acp] + NADP+ <=> trans-Oct-2-enoyl-[acp] + NADPH + H+ (R04959, EC 1.3.1.10). Catalysed by enoyl-[acyl-carrier protein] reductase I: fabI.
13) Octanoyl-[acp] + Malonyl-[acyl-carrier protein] <=> 3-Oxodecanoyl-[acp]. Octanoyl-[acp] + Malonyl-[acyl-carrier protein] <=> 3-Oxodecanoyl-[acp] + CO2 + Acyl-carrier protein (R04960, EC 2.3.1.179). Catalysed by 3-oxoacyl-[acyl-carrier-protein] synthase II: fabF.
14) 3-Oxodecanoyl-[acp] <=> (3R)-3-Hydroxydecanoyl-[acyl-carrier protein]. (3R)-3-Hydroxydecanoyl-[acyl-carrier protein] + NADP+ <=> 3-Oxodecanoyl-[acp] + NADPH (R04534, EC 1.1.1.100). Catalysed by 3-oxoacyl-[acyl-carrier protein] reductase: KB235_04030, KB235_07030, KB235_08270, fabG.
15) (3R)-3-Hydroxydecanoyl-[acyl-carrier protein] <=> trans-Dec-2-enoyl-[acp]. (3R)-3-Hydroxydecanoyl-[acyl-carrier protein] <=> trans-Dec-2-enoyl-[acp] + H2O (R04535, EC 4.2.1.59). Catalysed by 3-hydroxyacyl-[acyl-carrier-protein] dehydratase: fabZ.
16) trans-Dec-2-enoyl-[acp] <=> Decanoyl-[acp]. Decanoyl-[acp] + NAD+ <=> trans-Dec-2-enoyl-[acp] + NADH + H+ (R04961, EC 1.3.1.9). Catalysed by enoyl-[acyl-carrier protein] reductase I: fabI. Alternatively: Decanoyl-[acp] + NADP+ <=> trans-Dec-2-enoyl-[acp] + NADPH + H+ (R04962, EC 1.3.1.10). Catalysed by enoyl-[acyl-carrier protein] reductase I: fabI.
17) Decanoyl-[acp] + Malonyl-[acyl-carrier protein] <=> 3-Oxododecanoyl-[acp]. Decanoyl-[acp] + Malonyl-[acyl-carrier protein] <=> 3-Oxododecanoyl-[acp] + CO2 + Acyl-carrier protein (R04963, EC 2.3.1.179). Catalysed by 3-oxoacyl-[acyl-carrier-protein] synthase II: fabF.
18) 3-Oxododecanoyl-[acp] <=> (3R)-3-Hydroxydodecanoyl-[acyl-carrier protein]. (3R)-3-Hydroxydodecanoyl-[acyl-carrier protein] + NADP+ <=> 3-Oxododecanoyl-[acp] + NADPH + H+ (R04964, EC 1.1.1.100). Catalysed by 3-oxoacyl-[acyl-carrier protein] reductase: KB235_04030, KB235_07030, KB235_08270, fabG.
19) (3R)-3-Hydroxydodecanoyl-[acyl-carrier protein] <=> trans-Dodec-2-enoyl-[acp]. (3R)-3-Hydroxydodecanoyl-[acyl-carrier protein] <=> trans-Dodec-2-enoyl-[acp] + H2O (R04965, EC 4.2.1.59). Catalysed by 3-hydroxyacyl-[acyl-carrier-protein] dehydratase: fabZ.
20) trans-Dodec-2-enoyl-[acp] <=> Dodecanoyl-[acyl-carrier protein]. Dodecanoyl-[acyl-carrier protein] + NAD+ <=> trans-Dodec-2-enoyl-[acp] + NADH + H+ (R04724, EC 1.3.1.9). Catalysed by enoyl-[acyl-carrier protein] reductase I: fabI. Alternatively: Dodecanoyl-[acyl-carrier protein] + NADP+ <=> trans-Dodec-2-enoyl-[acp] + NADPH + H+ (R04725, EC 1.3.1.10). Catalysed by enoyl-[acyl-carrier protein] reductase I: fabI.
21) Dodecanoyl-[acyl-carrier protein] + Malonyl-[acyl-carrier protein] <=> 3-Oxotetradecanoyl-[acp]. Dodecanoyl-[acyl-carrier protein] + Malonyl-[acyl-carrier protein] <=> 3-Oxotetradecanoyl-[acp] + CO2 + Acyl-carrier protein (R04726, EC 2.3.1.179). Catalysed by 3-oxoacyl-[acyl-carrier-protein] synthase II: fabF.
22) 3-Oxotetradecanoyl-[acp] <=> (3R)-3-Hydroxytetradecanoyl-[acyl-carrier protein]. (3R)-3-Hydroxytetradecanoyl-[acyl-carrier protein] + NADP+ <=> 3-Oxotetradecanoyl-[acp] + NADPH + H+ (R04566, EC 1.1.1.100). Catalysed by 3-oxoacyl-[acyl-carrier protein] reductase: KB235_04030, KB235_07030, KB235_08270, fabG.
23) (3R)-3-Hydroxytetradecanoyl-[acyl-carrier protein] <=> trans-Tetradec-2-enoyl-[acp]. (3R)-3-Hydroxytetradecanoyl-[acyl-carrier protein] <=> trans-Tetradec-2-enoyl-[acp] + H2O (R04568, EC 4.2.1.59). Catalysed by 3-hydroxyacyl-[acyl-carrier-protein] dehydratase: fabZ.
24) trans-Tetradec-2-enoyl-[acp] <=> Tetradecanoyl-[acp]. Tetradecanoyl-[acp] + NAD+ <=> trans-Tetradec-2-enoyl-[acp] + NADH + H+ (R04966, EC 1.3.1.9). Catalysed by enoyl-[acyl-carrier protein] reductase I: fabI. Alternatively: Tetradecanoyl-[acp] + NADP+ <=> trans-Tetradec-2-enoyl-[acp] + NADPH + H+ (R04967, EC 1.3.1.10). Catalysed by enoyl-[acyl-carrier protein] reductase I: fabI.
25) Tetradecanoyl-[acp] + Malonyl-[acyl-carrier protein] <=> 3-Oxohexadecanoyl-[acp]. Tetradecanoyl-[acp] + Malonyl-[acyl-carrier protein] <=> 3-Oxohexadecanoyl-[acp] + CO2 + Acyl-carrier protein (R04968, EC 2.3.1.179). Catalysed by 3-oxoacyl-[acyl-carrier-protein] synthase II: fabF.
26) 3-Oxohexadecanoyl-[acp] <=> (3R)-3-Hydroxypalmitoyl-[acyl-carrier protein]. (3R)-3-Hydroxypalmitoyl-[acyl-carrier protein] + NADP+ <=> 3-Oxohexadecanoyl-[acp] + NADPH + H+ (R04543, EC 1.1.1.100). Catalysed by 3-oxoacyl-[acyl-carrier protein] reductase: KB235_04030, KB235_07030, KB235_08270, fabG.
27) (3R)-3-Hydroxypalmitoyl-[acyl-carrier protein] <=> trans-Hexadec-2-enoyl-[acp]. (3R)-3-Hydroxypalmitoyl-[acyl-carrier protein] <=> trans-Hexadec-2-enoyl-[acp] + H2O (R04544, EC 4.2.1.59). Catalysed by 3-hydroxyacyl-[acyl-carrier-protein] dehydratase: fabZ.
28) trans-Hexadec-2-enoyl-[acp] <=> Hexadecanoyl-[acp]. Hexadecanoyl-[acp] + NAD+ <=> trans-Hexadec-2-enoyl-[acp] + NADH + H+ (R04969, EC 1.3.1.9). Catalysed by enoyl-[acyl-carrier protein] reductase I: fabI. Alternatively: Hexadecanoyl-[acp] + NADP+ <=> trans-Hexadec-2-enoyl-[acp] + NADPH + H+ (R04970, EC 1.3.1.10). Catalysed by enoyl-[acyl-carrier protein] reductase I: fabI.

Reaction sequence 2:
1) Acetyl-CoA + Oxaloacetate <=> Citrate. Citrate + CoA <=> Acetyl-CoA + H2O + Oxaloacetate (R00351, EC 2.3.3.1, 2.3.3.5). Catalysed by citrate synthase: citZ (KB235_07100).
2) Citrate <=> Isocitrate. Citrate <=> cis-Aconitate + H2O (R01325, EC 4.2.1.3). Catalysed by aconitate hydratase: acnA (KB235_08470). Then: Isocitrate <=> cis-Aconitate + H2O (R01900, EC 4.2.1.3). Catalysed by aconitate hydratase: acnA. Alternatively: Citrate <=> Isocitrate (R01324, EC 4.2.1.3). Catalysed by aconitate hydratase: acnA.
3) Isocitrate <=> 2-Oxoglutarate. Isocitrate + NADP+ <=> Oxalosuccinate + NADPH + H+ (R01899, EC 1.1.1.42). Catalysed by isocitrate dehydrogenase: icd (KB235_07105). Then: Oxalosuccinate <=> 2-Oxoglutarate + CO2 (R00268, EC 1.1.1.42). Catalysed by isocitrate dehydrogenase: icd. Alternatively: Isocitrate + NADP+ <=> 2-Oxoglutarate + CO2 + NADPH + H+ (R00267, EC 1.1.1.42). Catalysed by isocitrate dehydrogenase: icd.
4) 2-Oxoglutarate + Enzyme N6-(lipoyl)lysine => [Dihydrolipoyllysine-residue succinyltransferase] S-succinyldihydrolipoyllysine. 2-Oxoglutarate + Thiamin diphosphate <=> 3-Carboxy-1-hydroxypropyl-ThPP + CO2 (R00621, EC 1.2.4.2). Catalysed by 2-oxoglutarate dehydrogenase E1 component: KB235_12665. Then: 3-Carboxy-1-hydroxypropyl-ThPP + Enzyme N6-(lipoyl)lysine <=> [Dihydrolipoyllysine-residue succinyltransferase] S-succinyldihydrolipoyllysine + Thiamin diphosphate (R03316, EC 1.2.4.2). Catalysed by 2-oxoglutarate dehydrogenase E1 component: KB235_12665. Alternatively: 2-Oxoglutarate + Enzyme N6-(lipoyl)lysine <=> [Dihydrolipoyllysine-residue succinyltransferase] S-succinyldihydrolipoyllysine + CO2 (R01700, EC 1.2.4.2). Catalysed by 2-oxoglutarate dehydrogenase E1 component: KB235_12665.
5) [Dihydrolipoyllysine-residue succinyltransferase] S-succinyldihydrolipoyllysine => Succinyl-CoA + Enzyme N6-(dihydrolipoyl)lysine. Succinyl-CoA + Enzyme N6-(dihydrolipoyl)lysine <=> CoA + [Dihydrolipoyllysine-residue succinyltransferase] S-succinyldihydrolipoyllysine (R02570, EC 2.3.1.61). Catalysed by 2-oxoglutarate dehydrogenase E2 component (dihydrolipoamide succinyltransferase): odhB (KB235_12660).
6) Enzyme N6-(dihydrolipoyl)lysine <=> Enzyme N6-(lipoyl)lysine. Enzyme N6-(dihydrolipoyl)lysine + NAD+ <=> Enzyme N6-(lipoyl)lysine + NADH + H+ (R07618, EC 1.8.1.4). Catalysed by dihydrolipoyl dehydrogenase: lpdA (KB235_07910), lpdA (KB235_11485).
7) Succinyl-CoA <=> Succinate. ATP + Succinate + CoA <=> ADP + Orthophosphate + Succinyl-CoA (R00405, EC 6.2.1.5). Catalysed by succinyl-CoA synthetase alpha subunit: sucD (KB235_10910); succinyl-CoA synthetase beta subunit: sucC (KB235_10915).
8) Succinate <=> Fumarate. Quinone + Succinate <=> Hydroquinone + Fumarate (R02164, EC 1.3.5.1). Catalysed by succinate dehydrogenase flavoprotein subunit: sdhA (KB235_12315); succinate dehydrogenase iron-sulfur subunit: sdhB (KB235_12310); succinate dehydrogenase cytochrome b subunit: KB235_12320.
9) Fumarate <=> (S)-Malate. (S)-Malate <=> Fumarate + H2O (R01082, EC 4.2.1.2). Catalysed by fumarate hydratase, class II: fumC (KB235_09925).
10) (S)-Malate <=> Oxaloacetate. (S)-Malate + NAD+ <=> Oxaloacetate + NADH + H+ (R00342, EC 1.1.1.37). Catalysed by malate dehydrogenase: mdh (KB235_07110). Alternatively: (S)-Malate + Quinone <=> Oxaloacetate + Hydroquinone (R00361, EC 1.1.5.4). Catalysed by malate dehydrogenase (quinone): mqo (KB235_01395).

Reaction sequence 3:
1) 5-Phospho-alpha-D-ribose 1-diphosphate + L-Glutamine <=> 5-Phosphoribosylamine. 5-Phosphoribosylamine + Diphosphate + L-Glutamate <=> L-Glutamine + 5-Phospho-alpha-D-ribose 1-diphosphate + H2O (R01072, EC 2.4.2.14). Catalysed by amidophosphoribosyltransferase: KB235_14345.
2) 5-Phosphoribosylamine <=> 5'-Phosphoribosylglycinamide. ATP + 5-Phosphoribosylamine + Glycine <=> ADP + Orthophosphate + 5'-Phosphoribosylglycinamide (R04144, EC 6.3.4.13). Catalysed by phosphoribosylamine---glycine ligase: purD (KB235_14325).
3) 5'-Phosphoribosylglycinamide <=> 5'-Phosphoribosyl-N-formylglycinamide. 10-Formyltetrahydrofolate + 5'-Phosphoribosylglycinamide <=> Tetrahydrofolate + 5'-Phosphoribosyl-N-formylglycinamide (R04325, EC 2.1.2.2). Catalysed by phosphoribosylglycinamide formyltransferase 1: purN (KB235_14335).
4) 5'-Phosphoribosyl-N-formylglycinamide <=> 2-(Formamido)-N1-(5'-phosphoribosyl)acetamidine. ATP + 5'-Phosphoribosyl-N-formylglycinamide + L-Glutamine + H2O <=> ADP + Orthophosphate + 2-(Formamido)-N1-(5'-phosphoribosyl)acetamidine + L-Glutamate (R04463, EC 6.3.5.3). Catalysed by phosphoribosylformylglycinamidine synthase subunit PurS: purS (KB235_14360); phosphoribosylformylglycinamidine synthase subunit PurQ / glutaminase: purQ (KB235_14355); phosphoribosylformylglycinamidine synthase subunit PurL: purL (KB235_14350).
5) 2-(Formamido)-N1-(5'-phosphoribosyl)acetamidine <=> Aminoimidazole ribotide. ATP + 2-(Formamido)-N1-(5'-phosphoribosyl)acetamidine <=> ADP + Orthophosphate + Aminoimidazole ribotide (R04208, EC 6.3.3.1). Catalysed by phosphoribosylformylglycinamidine cyclo-ligase: KB235_14340.
6) Aminoimidazole ribotide <=> 5-Carboxyamino-1-(5-phospho-D-ribosyl)imidazole. ATP + Aminoimidazole ribotide + HCO3- <=> ADP + Orthophosphate + 5-Carboxyamino-1-(5-phospho-D-ribosyl)imidazole (R07404, EC 6.3.4.18). Catalysed by 5-(carboxyamino)imidazole ribonucleotide synthase: purK (KB235_14375).
7) 5-Carboxyamino-1-(5-phospho-D-ribosyl)imidazole <=> 1-(5-Phospho-D-ribosyl)-5-amino-4-imidazolecarboxylate (R07405, EC 5.4.99.18). Catalysed by 5-(carboxyamino)imidazole ribonucleotide mutase: purE (KB235_14380).
8) 1-(5-Phospho-D-ribosyl)-5-amino-4-imidazolecarboxylate <=> 1-(5'-Phosphoribosyl)-5-amino-4-(N-succinocarboxamide)-imidazole. ATP + 1-(5-Phospho-D-ribosyl)-5-amino-4-imidazolecarboxylate + L-Aspartate <=> ADP + Orthophosphate + 1-(5'-Phosphoribosyl)-5-amino-4-(N-succinocarboxamide)-imidazole (R04591, EC 6.3.2.6). Catalysed by phosphoribosylaminoimidazole-succinocarboxamide synthase: KB235_14365.
9) 1-(5'-Phosphoribosyl)-5-amino-4-(N-succinocarboxamide)-imidazole <=> 1-(5'-Phosphoribosyl)-5-amino-4-imidazolecarboxamide. 1-(5'-Phosphoribosyl)-5-amino-4-(N-succinocarboxamide)-imidazole <=> Fumarate + 1-(5'-Phosphoribosyl)-5-amino-4-imidazolecarboxamide (R04559, EC 4.3.2.2). Catalysed by adenylosuccinate lyase: purB (KB235_14370).
10) 1-(5'-Phosphoribosyl)-5-amino-4-imidazolecarboxamide <=> 1-(5'-Phosphoribosyl)-5-formamido-4-imidazolecarboxamide. 10-Formyltetrahydrofolate + 1-(5'-Phosphoribosyl)-5-amino-4-imidazolecarboxamide <=> Tetrahydrofolate + 1-(5'-Phosphoribosyl)-5-formamido-4-imidazolecarboxamide (R04560, EC 2.1.2.3). Catalysed by phosphoribosylaminoimidazolecarboxamide formyltransferase / IMP cyclohydrolase: purH (KB235_14330).
11) 1-(5'-Phosphoribosyl)-5-formamido-4-imidazolecarboxamide <=> IMP. IMP + H2O <=> 1-(5'-Phosphoribosyl)-5-formamido-4-imidazolecarboxamide (R01127, EC 3.5.4.10). Catalysed by phosphoribosylaminoimidazolecarboxamide formyltransferase / IMP cyclohydrolase: purH.

Reaction sequence 4:
1) L-Methionine <=> S-Adenosyl-L-methionine. Orthophosphate + Diphosphate + S-Adenosyl-L-methionine <=> ATP + L-Methionine + H2O (R00177, EC 2.5.1.6). Catalysed by S-adenosylmethionine synthetase: metK (KB235_06735).
2) S-Adenosyl-L-methionine <=> S-Adenosylmethioninamine. S-Adenosyl-L-methionine + H+ <=> S-Adenosylmethioninamine + CO2 (R00178, EC 4.1.1.50). Catalysed by S-adenosylmethionine decarboxylase: KB235_07150.
3) S-Adenosylmethioninamine <=> 5'-Methylthioadenosine. S-Adenosylmethioninamine + Putrescine <=> 5'-Methylthioadenosine + Spermidine (R01920, EC 2.5.1.16). Catalysed by spermidine synthase: speE (KB235_03620).
4) 5'-Methylthioadenosine <=> 5-Methylthio-D-ribose. 5'-Methylthioadenosine + H2O <=> Adenine + 5-Methylthio-D-ribose (R01401, EC 3.2.2.9). Catalysed by adenosylhomocysteine nucleosidase: mtnN (KB235_11790).
5) 5-Methylthio-D-ribose <=> S-Methyl-5-thio-D-ribose 1-phosphate. ATP + 5-Methylthio-D-ribose <=> ADP + S-Methyl-5-thio-D-ribose 1-phosphate (R04143, EC 2.7.1.100). Catalysed by 5-methylthioribose kinase: KB235_03370.
  Alternative to steps 4-5: 5'-Methylthioadenosine <=> S-Methyl-5-thio-D-ribose 1-phosphate. 5'-Methylthioadenosine + Orthophosphate <=> Adenine + S-Methyl-5-thio-D-ribose 1-phosphate (R01402, EC 2.4.2.28). Catalysed by purine-nucleoside/S-methyl-5'-thioadenosine phosphorylase / adenosine deaminase: pgeF (KB235_11220).
6) S-Methyl-5-thio-D-ribose 1-phosphate <=> S-Methyl-5-thio-D-ribulose 1-phosphate (R04420, EC 5.3.1.23). Catalysed by methylthioribose-1-phosphate isomerase: mtnA (KB235_03375).
7) S-Methyl-5-thio-D-ribulose 1-phosphate <=> 2,3-Diketo-5-methylthiopentyl-1-phosphate. S-Methyl-5-thio-D-ribulose 1-phosphate <=> 2,3-Diketo-5-methylthiopentyl-1-phosphate + H2O (R07392, EC 4.2.1.109). Catalysed by methylthioribulose-1-phosphate dehydratase: KB235_03355.
8) 2,3-Diketo-5-methylthiopentyl-1-phosphate <=> 2-Hydroxy-3-keto-5-methylthiopentenyl-1-phosphate (R07393, EC 5.3.2.5). Catalysed by 2,3-diketo-5-methylthiopentyl-1-phosphate enolase: KB235_03365.
9) 2-Hydroxy-3-keto-5-methylthiopentenyl-1-phosphate <=> 1,2-Dihydroxy-5-(methylthio)pent-1-en-3-one. 2-Hydroxy-3-keto-5-methylthiopentenyl-1-phosphate + H2O <=> 1,2-Dihydroxy-5-(methylthio)pent-1-en-3-one + Orthophosphate (R07394, EC 3.1.3.87). Catalysed by 2-hydroxy-3-keto-5-methylthiopentenyl-1-phosphate phosphatase: KB235_03360.
10) 1,2-Dihydroxy-5-(methylthio)pent-1-en-3-one <=> 4-Methylthio-2-oxobutanoic acid. 1,2-Dihydroxy-5-(methylthio)pent-1-en-3-one + Oxygen <=> 4-Methylthio-2-oxobutanoic acid + Formate (R07364, EC 1.13.11.54). Catalysed by 1,2-dihydroxy-3-keto-5-methylthiopentene dioxygenase: KB235_03350.
11) 4-Methylthio-2-oxobutanoic acid => L-Methionine. L-Glutamine + 4-Methylthio-2-oxobutanoic acid <=> 2-Oxoglutaramate + L-Methionine (R12507, EC 2.6.1.117). Catalysed by L-glutamine---4-(methylsulfanyl)-2-oxobutanoate aminotransferase: KB235_08940.

Reaction sequence 5:
1) GTP <=> 2,5-Diamino-6-(5-phospho-D-ribosylamino)pyrimidin-4(3H)-one. GTP + 4 H2O <=> Formate + 2,5-Diamino-6-(5-phospho-D-ribosylamino)pyrimidin-4(3H)-one + 2 Orthophosphate (R00425, EC 3.5.4.25). Catalysed by 3,4-dihydroxy 2-butanone 4-phosphate synthase / GTP cyclohydrolase II: ribB (KB235_05535).
2) 2,5-Diamino-6-(5-phospho-D-ribosylamino)pyrimidin-4(3H)-one <=> 5-Amino-6-(5'-phosphoribosylamino)uracil. 2,5-Diamino-6-(5-phospho-D-ribosylamino)pyrimidin-4(3H)-one + H2O <=> 5-Amino-6-(5'-phosphoribosylamino)uracil + Ammonia (R03459, EC 3.5.4.26). Catalysed by diaminohydroxyphosphoribosylaminopyrimidine deaminase / 5-amino-6-(5-phosphoribosylamino)uracil reductase: ribD (KB235_05525).
3) 5-Amino-6-(5'-phosphoribosylamino)uracil <=> 5-Amino-6-(5'-phospho-D-ribitylamino)uracil. 5-Amino-6-(5'-phospho-D-ribitylamino)uracil + NADP+ <=> 5-Amino-6-(5'-phosphoribosylamino)uracil + NADPH + H+ (R03458, EC 1.1.1.193). Catalysed by diaminohydroxyphosphoribosylaminopyrimidine deaminase / 5-amino-6-(5-phosphoribosylamino)uracil reductase: ribD.
4) 5-Amino-6-(5'-phospho-D-ribitylamino)uracil <=> 5-Amino-6-(1-D-ribitylamino)uracil. 5-Amino-6-(5'-phospho-D-ribitylamino)uracil + H2O <=> 5-Amino-6-(1-D-ribitylamino)uracil + Orthophosphate (R07280, EC 3.1.3.104). Catalysed by 5-amino-6-(5-phospho-D-ribitylamino)uracil phosphatase: KB235_03045, KB235_12805.
5) New starting compound: D-Ribulose 5-phosphate <=> L-3,4-Dihydroxybutan-2-one 4-phosphate. D-Ribulose 5-phosphate <=> L-3,4-Dihydroxybutan-2-one 4-phosphate + Formate (R07281, EC 4.1.99.12). Catalysed by 3,4-dihydroxy 2-butanone 4-phosphate synthase / GTP cyclohydrolase II: ribB.
6) 5-Amino-6-(1-D-ribitylamino)uracil + L-3,4-Dihydroxybutan-2-one 4-phosphate <=> 6,7-Dimethyl-8-(D-ribityl)lumazine. 5-Amino-6-(1-D-ribitylamino)uracil + L-3,4-Dihydroxybutan-2-one 4-phosphate <=> 6,7-Dimethyl-8-(D-ribityl)lumazine + 2 H2O + Orthophosphate (R04457, EC 2.5.1.78). Catalysed by 6,7-dimethyl-8-ribityllumazine synthase: KB235_05540.
7) 6,7-Dimethyl-8-(D-ribityl)lumazine <=> Riboflavin. 2 6,7-Dimethyl-8-(D-ribityl)lumazine <=> Riboflavin + 5-Amino-6-(1-D-ribitylamino)uracil (R00066, EC 2.5.1.9). Catalysed by riboflavin synthase: ribE (KB235_05530).
8) Riboflavin <=> FMN. ATP + Riboflavin <=> ADP + FMN (R00549, EC 2.7.1.26). Catalysed by riboflavin kinase / FMN adenylyltransferase: KB235_10630.
9) FMN <=> FAD. ATP + FMN <=> Diphosphate + FAD (R00161, EC 2.7.7.2). Catalysed by riboflavin kinase / FMN adenylyltransferase: KB235_10630.

Reaction sequence 6:
1) L-Glutamyl-tRNA(Glu) <=> (S)-4-Amino-5-oxopentanoate. L-Glutamyl-tRNA(Glu) + NADPH + H+ <=> (S)-4-Amino-5-oxopentanoate + tRNA(Glu) + NADP+ (R04109, EC 1.2.1.70). Catalysed by glutamyl-tRNA reductase: KB235_12245.
2) (S)-4-Amino-5-oxopentanoate <=> 5-Aminolevulinate. 5-Aminolevulinate <=> (S)-4-Amino-5-oxopentanoate (R02272, EC 5.4.3.8). Catalysed by glutamate-1-semialdehyde 2,1-aminomutase: hemL (KB235_12225), KB235_13335.
3) 5-Aminolevulinate <=> Porphobilinogen. 2 5-Aminolevulinate <=> Porphobilinogen + 2 H2O (R00036, EC 4.2.1.24). Catalysed by porphobilinogen synthase: hemB (KB235_12230).
4) Porphobilinogen <=> Hydroxymethylbilane. 4 Porphobilinogen + H2O <=> Hydroxymethylbilane + 4 Ammonia (R00084, EC 2.5.1.61). Catalysed by hydroxymethylbilane synthase: hemC (KB235_12240).
5) Hydroxymethylbilane <=> Uroporphyrinogen III. Hydroxymethylbilane <=> Uroporphyrinogen III + H2O (R03165, EC 4.2.1.75). Catalysed by uroporphyrinogen-III synthase: KB235_12235.
6) Uroporphyrinogen III <=> Coproporphyrinogen III. Uroporphyrinogen III <=> Coproporphyrinogen III + 4 CO2 (R03197, EC 4.1.1.37). Catalysed by uroporphyrinogen decarboxylase: hemE (KB235_13035).
7) Coproporphyrinogen III <=> Coproporphyrin III. Coproporphyrinogen III + 3 Oxygen <=> Coproporphyrin III + 3 Hydrogen peroxide (R04178, EC 1.3.3.15). Catalysed by protoporphyrinogen/coproporphyrinogen III oxidase: hemG (KB235_13025), hemG (KB235_14250).
8) Coproporphyrin III <=> Fe-coproporphyrin III. Fe-coproporphyrin III + 2 H+ <=> Coproporphyrin III + Fe2+ (R11329, EC 4.99.1.9). Catalysed by protoporphyrin/coproporphyrin ferrochelatase: hemH (KB235_13030).
9) Fe-coproporphyrin III <=> Heme. Fe-coproporphyrin III + 2 Hydrogen peroxide <=> Heme + 2 CO2 + 4 H2O (R11522, EC 1.3.98.5). Catalysed by hydrogen peroxide-dependent heme synthase: KB235_03320.

Reaction sequence 7:
1) ADP <=> dADP. dADP + Thioredoxin disulfide + H2O <=> Thioredoxin + ADP (R02017, EC 1.17.4.1). Catalysed by ribonucleoside-diphosphate reductase alpha chain: KB235_06665; ribonucleoside-diphosphate reductase beta chain: KB235_06655.
2) dADP <=> dATP. ATP + dADP <=> ADP + dATP (R01137, EC 2.7.4.6). Catalysed by nucleoside-diphosphate kinase: ndk (KB235_10440).
3) New starting compound: GDP <=> dGDP. dGDP + Thioredoxin disulfide + H2O <=> GDP + Thioredoxin (R02019, EC 1.17.4.1). Catalysed by ribonucleoside-diphosphate reductase alpha chain: KB235_06665; ribonucleoside-diphosphate reductase beta chain: KB235_06655.
4) dGDP <=> dGTP. ATP + dGDP <=> ADP + dGTP (R01857, EC 2.7.4.6). Catalysed by nucleoside-diphosphate kinase: ndk.
5) New starting compound: CDP <=> dCDP. dCDP + Thioredoxin disulfide + H2O <=> Thioredoxin + CDP (R02024, EC 1.17.4.1). Catalysed by ribonucleoside-diphosphate reductase alpha chain: KB235_06665; ribonucleoside-diphosphate reductase beta chain: KB235_06655.
6) dCDP <=> dCTP. ATP + dCDP <=> ADP + dCTP (R02326, EC 2.7.4.6). Catalysed by nucleoside-diphosphate kinase: ndk.
7) New starting compound: UDP <=> dUDP. dUDP + Thioredoxin disulfide + H2O <=> Thioredoxin + UDP (R02018, EC 1.17.4.1). Catalysed by ribonucleoside-diphosphate reductase alpha chain: KB235_06665; ribonucleoside-diphosphate reductase beta chain: KB235_06655.
8) dUDP <=> dUTP. ATP + dUDP <=> ADP + dUTP (R02331, EC 2.7.4.6). Catalysed by nucleoside-diphosphate kinase: ndk.

Reaction sequence 8:
1) GTP <=> Formamidopyrimidine nucleoside triphosphate. GTP + H2O <=> Formamidopyrimidine nucleoside triphosphate (R00428, EC 3.5.4.16). Catalysed by GTP cyclohydrolase IB: KB235_03340.
2) Formamidopyrimidine nucleoside triphosphate <=> 2,5-Diaminopyrimidine nucleoside triphosphate. Formamidopyrimidine nucleoside triphosphate + H2O <=> 2,5-Diaminopyrimidine nucleoside triphosphate + Formate (R05046, EC 3.5.4.16). Catalysed by GTP cyclohydrolase IB: KB235_03340.
3) 2,5-Diaminopyrimidine nucleoside triphosphate <=> 2,5-Diamino-6-(5'-triphosphoryl-3',4'-trihydroxy-2'-oxopentyl)-amino-4-oxopyrimidine (R05048, EC 3.5.4.16). Catalysed by GTP cyclohydrolase IB: KB235_03340.
4) 2,5-Diamino-6-(5'-triphosphoryl-3',4'-trihydroxy-2'-oxopentyl)-amino-4-oxopyrimidine <=> 7,8-Dihydroneopterin 3'-triphosphate. 7,8-Dihydroneopterin 3'-triphosphate + H2O <=> 2,5-Diamino-6-(5'-triphosphoryl-3',4'-trihydroxy-2'-oxopentyl)-amino-4-oxopyrimidine (R04639, EC 3.5.4.16). Catalysed by GTP cyclohydrolase IB: KB235_03340.
5) 7,8-Dihydroneopterin 3'-triphosphate <=> 6-Carboxy-5,6,7,8-tetrahydropterin. 7,8-Dihydroneopterin 3'-triphosphate + H2O <=> 6-Carboxy-5,6,7,8-tetrahydropterin + Acetaldehyde + Triphosphate (R09959, EC 4.1.2.50). Catalysed by 6-pyruvoyltetrahydropterin/6-carboxytetrahydropterin synthase: queD (KB235_00505).
6) 6-Carboxy-5,6,7,8-tetrahydropterin <=> 7-Carboxy-7-carbaguanine. 6-Carboxy-5,6,7,8-tetrahydropterin <=> 7-Carboxy-7-carbaguanine + Ammonia (R10002, EC 4.3.99.3). Catalysed by 7-carboxy-7-deazaguanine synthase: queE (KB235_00510).
7) 7-Carboxy-7-carbaguanine <=> 7-Cyano-7-carbaguanine. 2 ATP + Ammonia + 7-Carboxy-7-carbaguanine <=> 2 AMP + 2 Diphosphate + 7-Cyano-7-carbaguanine (R09978, EC 6.3.4.20). Catalysed by 7-cyano-7-deazaguanine synthase: queC (KB235_00500).
8) 7-Cyano-7-carbaguanine <=> 7-Aminomethyl-7-carbaguanine. 7-Aminomethyl-7-carbaguanine + 2 NADP+ <=> 7-Cyano-7-carbaguanine + 2 NADPH + 2 H+ (R07605, EC 1.7.1.13). Catalysed by 7-cyano-7-deazaguanine reductase: queF (KB235_00515).

Reaction sequence 9:
1) Phosphoenolpyruvate + D-Erythrose 4-phosphate <=> 2-Dehydro-3-deoxy-D-arabino-heptonate 7-phosphate. Phosphoenolpyruvate + D-Erythrose 4-phosphate + H2O <=> 2-Dehydro-3-deoxy-D-arabino-heptonate 7-phosphate + Orthophosphate (R01826, EC 2.5.1.54). Catalysed by 3-deoxy-7-phosphoheptulonate synthase / chorismate mutase: KB235_06935.
2) 2-Dehydro-3-deoxy-D-arabino-heptonate 7-phosphate <=> 3-Dehydroquinate. 2-Dehydro-3-deoxy-D-arabino-heptonate 7-phosphate <=> 3-Dehydroquinate + Orthophosphate (R03083, EC 4.2.3.4). Catalysed by 3-dehydroquinate synthase: KB235_10425.
3) 3-Dehydroquinate <=> 3-Dehydroshikimate. 3-Dehydroquinate <=> 3-Dehydroshikimate + H2O (R03084, EC 4.2.1.10). Catalysed by 3-dehydroquinate dehydratase II: aroQ (KB235_07810).
4) 3-Dehydroshikimate <=> Shikimate. Shikimate + NADP+ <=> 3-Dehydroshikimate + NADPH + H+ (R02413, EC 1.1.1.25). Catalysed by shikimate dehydrogenase: aroE (KB235_12775).
5) Shikimate <=> Shikimate 3-phosphate. ATP + Shikimate <=> ADP + Shikimate 3-phosphate (R02412, EC 2.7.1.71). Catalysed by shikimate kinase: KB235_07760.
6) Shikimate 3-phosphate <=> 5-O-(1-Carboxyvinyl)-3-phosphoshikimate. Phosphoenolpyruvate + Shikimate 3-phosphate <=> Orthophosphate + 5-O-(1-Carboxyvinyl)-3-phosphoshikimate (R03460, EC 2.5.1.19). Catalysed by 3-phosphoshikimate 1-carboxyvinyltransferase: aroA (KB235_10420).
7) 5-O-(1-Carboxyvinyl)-3-phosphoshikimate <=> Chorismate. 5-O-(1-Carboxyvinyl)-3-phosphoshikimate <=> Chorismate + Orthophosphate (R01714, EC 4.2.3.5). Catalysed by chorismate synthase: aroC (KB235_10430).

Reaction sequence 10:
1) Glycerone phosphate <=> D-Glyceraldehyde 3-phosphate. D-Glyceraldehyde 3-phosphate <=> Glycerone phosphate (R01015, EC 5.3.1.1). Catalysed by triosephosphate isomerase (TIM): KB235_06235.
2) D-Glyceraldehyde 3-phosphate <=> 3-Phospho-D-glyceroyl phosphate. D-Glyceraldehyde 3-phosphate + Orthophosphate + NAD+ <=> 3-Phospho-D-glyceroyl phosphate + NADH + H+ (R01061, EC 1.2.1.12, 1.2.1.59). Catalysed by glyceraldehyde 3-phosphate dehydrogenase (phosphorylating): gap (KB235_06225); glyceraldehyde-3-phosphate dehydrogenase (NAD(P)+) (phosphorylating): KB235_07145. Alternatively: D-Glyceraldehyde 3-phosphate + Orthophosphate + NADP+ <=> 3-Phospho-D-glyceroyl phosphate + NADPH + H+ (R01063, EC 1.2.1.59). Catalysed by glyceraldehyde-3-phosphate dehydrogenase (NAD(P)+) (phosphorylating): KB235_07145.
3) 3-Phospho-D-glyceroyl phosphate <=> 3-Phospho-D-glycerate. ATP + 3-Phospho-D-glycerate <=> ADP + 3-Phospho-D-glyceroyl phosphate (R01512, EC 2.7.2.3). Catalysed by phosphoglycerate kinase: KB235_06230.
4) 3-Phospho-D-glycerate <=> 2-Phospho-D-glycerate. 2-Phospho-D-glycerate <=> 3-Phospho-D-glycerate (R01518, EC 5.4.2.11, 5.4.2.12). Catalysed by 2,3-bisphosphoglycerate-dependent phosphoglycerate mutase: KB235_01410, KB235_09250; 2,3-bisphosphoglycerate-independent phosphoglycerate mutase: gpmI (KB235_06240).
5) 2-Phospho-D-glycerate <=> Phosphoenolpyruvate. 2-Phospho-D-glycerate <=> Phosphoenolpyruvate + H2O (R00658, EC 4.2.1.11). Catalysed by enolase 1/2/3: eno (KB235_06245).
6) Phosphoenolpyruvate <=> Pyruvate. ATP + Pyruvate <=> ADP + Phosphoenolpyruvate (R00200, EC 2.7.1.40). Catalysed by pyruvate kinase: pyk (KB235_07090).

Reaction sequence 11:
1) D-Fructose 6-phosphate <=> D-Glucosamine 6-phosphate. L-Glutamine + D-Fructose 6-phosphate <=> L-Glutamate + D-Glucosamine 6-phosphate (R00768, EC 2.6.1.16). Catalysed by glutamine---fructose-6-phosphate transaminase (isomerizing): glmS (KB235_02605).
2) D-Glucosamine 6-phosphate <=> alpha-D-Glucosamine 1-phosphate. alpha-D-Glucosamine 1-phosphate <=> D-Glucosamine 6-phosphate (R02060, EC 5.4.2.10). Catalysed by phosphoglucosamine mutase: KB235_02600.

This pathway is Metabolic pathways - Exiguobacterium alkaliphilum.
KEGG pathway eap01100
Class: Pathway map
